One subsystem of AGORA2 Acinetobacter baumannii ABNIH5, a genome-scale metabolic model of Acinetobacter baumannii ABNIH5, version 2.01: 3 reactions and 2 genes.

reaction | equation | compartment | EC | gene rule | PMID
nitrate reductase NADH | H+ + NADH + Nitrate -> H2O + NAD+ + Nitrite | cytosol | 1.7.1.1 | 1094469.3.2603_34.peg | -
nitrate reductase NADPH | H+ + NADPH + Nitrate -> H2O + NADP+ + Nitrite | cytosol | 1.7.1.3 | 1094469.3.2603_34.peg | -
Ureidoglycolate hydrolase | H2O + 2 H+ + (-)-Ureidoglycolate -> CO2 + glyoxylate + 2 Ammonium | cytosol | 3.5.3.19 | Acinetobacter_baumannii_ABNIH5__.RAST.CDS.311 | -

Subsystem: Nitrogen metabolism